A KEGG organism pathway
Organism: Deefgea piscis (Prokaryotes > Bacteria > Betaproteobacteria > Deefgea)
Genes are placed on KEGG's reference pathway by orthology. The organism may not use every step.

Reaction sequence 1:
1) Nitrate => Nitrite. Nitrite + Acceptor + H2O <=> Nitrate + Reduced acceptor (R00798, EC 1.7.99.-). Catalysed by nitrate reductase / nitrite oxidoreductase, alpha subunit: HQN60_10510; nitrate reductase / nitrite oxidoreductase, beta subunit: narH (HQN60_10515); nitrate reductase gamma subunit: narI (HQN60_10525); nitrate reductase (cytochrome): napA (HQN60_04750); nitrate reductase (cytochrome), electron transfer subunit: HQN60_04765. Alternatively: Nitrate + Hydroquinone <=> Nitrite + Quinone + H2O (R09497, EC 1.7.5.1). Catalysed by nitrate reductase / nitrite oxidoreductase, alpha subunit: HQN60_10510; nitrate reductase / nitrite oxidoreductase, beta subunit: narH; nitrate reductase gamma subunit: narI. Alternatively: 2 Ferrocytochrome + Nitrate <=> 2 Ferricytochrome + Nitrite + H2O (R03071, EC 1.9.6.1). Catalysed by nitrate reductase (cytochrome): napA.
2) Nitrite => Ammonia. Ammonia + 3 NAD+ + 2 H2O <=> Nitrite + 3 NADH + 3 H+ (R00787, EC 1.7.1.15). Catalysed by nitrite reductase (NADH) large subunit: nirB (HQN60_15450); nitrite reductase (NADH) small subunit: nirD (HQN60_15445).

This pathway is Nitrogen cycle - Deefgea piscis.
KEGG pathway dee01310
Class: Pathway map

This map is essentially the same as map00910 Nitrogen metabolism, but an emphasis here is how chemical compounds are transformed as a biogeochemical cycle and how different microorganisms are involved in specific transformation processes represented by KEGG module M numbers. They include: nitrogen fixation of converting atmospheric nitrogen to ammonia by diazotrophs, such as Rhizobium and Klebsiella, nitrification or oxidation of ammonia to nitrite and nitrate by denitrifying bacteria, such as Nitrosospira, denitrification or reduction of nitrate ultimately to molecular nitrogen by denitrifying bacteria, such as Pseudomonas, dissimilatory nitrate reduction from nitrate to ammonia by many bacteria including Enterobacteria, and annamox or anaerobic ammonium oxidation for conversion of nitrite and ammonium ion directly to molecular nitrogen by certain Planctomycetota. In the nitrogen cycle, eukaryotes are involved only in the energy-consuming assimilatory nitrate reduction. More details of organism groups responsible for each transformation step can be viewed from Taxonomy mapping.

Modules complete in this genome:
Dissimilatory nitrate reduction, nitrate => ammonia (M00530)
